Heme synthesis in Streptococcus agalactiae CCUG 44186
Subsystem of AGORA2 Streptococcus agalactiae CCUG 44186, a genome-scale metabolic model of Streptococcus agalactiae CCUG 44186, version 2.01. It holds 7 reactions and 1 gene.

- Fe2+ + Protoporphyrin -> 2 H+ + Protoheme in the cytosol. Ferrochelatase, Cytosol, no gene assigned. MetaNetX MNXR70157.
- L-Glutamate 1-semialdehyde <-> 5-Amino-4-oxopentanoate in the cytosol. glutamate-1-semialdehyde aminotransferase (EC 5.4.3.8), no gene assigned. MetaNetX MNXR2422.
- 2 5-Amino-4-oxopentanoate -> 2 H2O + H+ + Porphobilinogen in the cytosol. Porphobilinogen Synthase (EC 4.2.1.24), no gene assigned. Rhea 24067; KEGG R00036; MetaNetX MNXR103095.
- H2O + 4 Porphobilinogen -> Hydroxymethylbilane + 4 Ammonium in the cytosol. Hydroxymethylbilane Synthase (EC 2.5.1.61, 4.3.1.8), no gene assigned. Rhea 13188; KEGG R00084; MetaNetX MNXR100658.
- Hydroxymethylbilane -> H2O + Uroporphyrinogen III in the cytosol. Uroporphyrinogen-Iii Synthase (EC 4.2.1.75), no gene assigned. KEGG R03165; MetaNetX MNXR105139.
- 4 H+ + Uroporphyrinogen III -> 4 CO2 + Coproporphyrinogen III in the cytosol. Uroporphyrinogen Decarboxylase (Uroporphyrinogen Iii) (EC 4.1.1.37), no gene assigned. KEGG R03197; MetaNetX MNXR105140.
- Coproporphyrinogen III + 2 H+ + O2 -> 2 CO2 + 2 H2O + Protoporphyrinogen IX in the cytosol. Coproporphyrinogen Oxidase (O2 Required) (EC 1.3.3.3), encoded by SAG0074_RS117865. Rhea 18260; KEGG R03220; MetaNetX MNXR96880.